One subsystem of AAA023D18Balanced (celawson87/reverseEcology), a genome-scale metabolic model of an organism or community that the file does not name: 13 reactions and 1 gene.

1. isohexadecanoyl-phosphatidate cytidylyltransferase, EC 2.7.7.41
   1,2-diisohexadecanoyl-sn-glycerol 3-phosphate + CTP <=> CDP-1,2-diisohexadecanoylglycerol + PPi  (cytoplasm)
   Genes: kb|g.236152.CDS.595

2. CDP-diacylglycerol synthetase (n-C18:0), EC 2.7.7.41
   CTP + 1,2-dioctadecanoyl-sn-glycerol 3-phosphate <=> PPi + CDP-1,2-dioctadecanoylglycerol  (cytoplasm)
   Genes: kb|g.236152.CDS.595

3. anteisoheptadecanoyl-phosphatidate cytidylyltransferase, EC 2.7.7.41
   1,2-dianteisoheptadecanoyl-sn-glycerol 3-phosphate + CTP <=> PPi + CDP-1,2-dianteisoheptadecanoylglycerol  (cytoplasm)
   Genes: kb|g.236152.CDS.595

4. CDP-diacylglycerol synthetase (n-C14:1), EC 2.7.7.41
   CTP + 1,2-ditetradec-7-enoyl-sn-glycerol 3-phosphate <=> PPi + CDP-1,2-ditetradec-7-enoylglycerol  (cytoplasm)
   Genes: kb|g.236152.CDS.595

5. CDP-diacylglycerol synthetase (n-C16:0), EC 2.7.7.41
   CTP + 1,2-dihexadecanoyl-sn-glycerol 3-phosphate <=> PPi + CDP-1,2-dihexadecanoylglycerol  (cytoplasm)
   Genes: kb|g.236152.CDS.595

6. CDP-diacylglycerol synthetase (n-C18:1), EC 2.7.7.41
   CTP + 1,2-dioctadec-11-enoyl-sn-glycerol 3-phosphate <=> PPi + CDP-1,2-dioctadec-11-enoylglycerol  (cytoplasm)
   Genes: kb|g.236152.CDS.595

7. isotetradecanoyl-phosphatidate cytidylyltransferase, EC 2.7.7.41
   CTP + 1,2-diisotetradecanoyl-sn-glycerol 3-phosphate <=> PPi + CDP-1,2-diisotetradecanoylglycerol  (cytoplasm)
   Genes: kb|g.236152.CDS.595

8. CDP-diacylglycerol synthetase (n-C14:0), EC 2.7.7.41
   CTP + 1,2-ditetradecanoyl-sn-glycerol 3-phosphate <=> PPi + CDP-1,2-ditetradecanoylglycerol  (cytoplasm)
   Genes: kb|g.236152.CDS.595

9. isopentadecanoyl-phosphatidate cytidylyltransferase, EC 2.7.7.41
   CTP + 1,2-diisopentadecanoyl-sn-glycerol 3-phosphate <=> PPi + CDP-1,2-diisopentadecanoylglycerol  (cytoplasm)
   Genes: kb|g.236152.CDS.595

10. CDP-diacylglycerol synthetase (n-C12:0), EC 2.7.7.41
   CTP + 1,2-didodecanoyl-sn-glycerol 3-phosphate <=> PPi + CDP-1,2-didodecanoylglycerol  (cytoplasm)
   Genes: kb|g.236152.CDS.595

11. anteisopentadecanoyl-phosphatidate cytidylyltransferase, EC 2.7.7.41
   CTP + 1,2-dianteisopentadecanoyl-sn-glycerol 3-phosphate <=> PPi + CDP-1,2-dianteisopentadecanoylglycerol  (cytoplasm)
   Genes: kb|g.236152.CDS.595

12. CDP-diacylglycerol synthetase (n-C16:1), EC 2.7.7.41
   CTP + 1,2-dihexadec-9-enoyl-sn-glycerol 3-phosphate <=> PPi + CDP-1,2-dihexadec-9-enoylglycerol  (cytoplasm)
   Genes: kb|g.236152.CDS.595

13. isoheptadecanoyl-phosphatidate cytidylyltransferase, EC 2.7.7.41
   CTP + 1,2-diisoheptadecanoyl-sn-glycerol 3-phosphate <=> PPi + CDP-1,2-diisoheptadecanoylglycerol  (cytoplasm)
   Genes: kb|g.236152.CDS.595

Subsystem: Glycerolipid and Glycerophospholipid Metabolism in Bacteria